A KEGG organism pathway
Organism: Suttonella sp. R2A3 (Prokaryotes > Bacteria > other Gammaproteobacteria > Suttonella)
Derived from the reference map by orthology, which does not show that the pathway is active here.

[Reactions]
- Sulfite => Hydrogen sulfide. Hydrogen sulfide + 3 NADP+ + 3 H2O <=> Sulfite + 3 NADPH + 3 H+ (R00858, EC 1.8.1.2). Catalysed by sulfite reductase (NADPH) flavoprotein alpha-component: L0B52_02980.
- Thiosulfate => Tetrathionate. 2 Thiosulfate + 2 Ferricytochrome c <=> Tetrathionate + 2 Ferrocytochrome c (R00029, EC 1.8.2.2). Catalysed by thiosulfate dehydrogenase: L0B52_01690.
- Hydrogen sulfide => L-Cysteine. O-Acetyl-L-serine + Hydrogen sulfide <=> L-Cysteine + Acetate (R00897, EC 2.5.1.47). Catalysed by cysteine synthase: cysK (L0B52_07000).

[Other genes on the map]
- L0B52_04485: DoxX family membrane protein [K05908; EC 1.8.5.2]

This pathway is Sulfur cycle - Suttonella sp. R2A3.
KEGG pathway sutr01320
Class: Pathway map

[Modules complete in this genome]
- Cysteine biosynthesis, serine => cysteine (M00021)
